A KEGG organism pathway
Organism: Magallana gigas (Pacific oyster) (Eukaryotes > Animals > other Protostomes > Mollusks) (part 6 of 11)
The steps and any description are KEGG's general ones. This genome's genes are matched to them by orthology.

Further reactions
* Oxaloacetate <=> L-Aspartate. L-Aspartate + 2-Oxoglutarate <=> Oxaloacetate + L-Glutamate (R00355, EC 2.6.1.1). Catalysed by aspartate aminotransferase, cytoplasmic: 105330192; aspartate aminotransferase, mitochondrial: 105318268.
* Pyruvate <=> L-Alanine. L-Alanine + 2-Oxoglutarate <=> Pyruvate + L-Glutamate (R00258, EC 2.6.1.2). Catalysed by alanine transaminase: 105330743, 105333876.
* 7,8-Dihydroneopterin 3'-triphosphate <=> 6-Carboxy-5,6,7,8-tetrahydropterin. 7,8-Dihydroneopterin 3'-triphosphate + H2O <=> 6-Carboxy-5,6,7,8-tetrahydropterin + Acetaldehyde + Triphosphate (R09959, EC 4.1.2.50). Catalysed by 6-pyruvoyltetrahydropterin/6-carboxytetrahydropterin synthase: 105342043.
* Acetate <=> Acetyl-CoA. ATP + Acetate + CoA <=> AMP + Diphosphate + Acetyl-CoA (R00235, EC 6.2.1.1). Catalysed by acetyl-CoA synthetase: 105318496, 105319828.
* L-Gulonate <=> L-Gulono-1,4-lactone. L-Gulono-1,4-lactone + H2O <=> L-Gulonate (R02933, EC 3.1.1.17). Catalysed by gluconolactonase: 105330682, 105336643, 105336644, 105336648, 105347299, 136269487.
* 2-Oxo-3-hydroxy-4-phosphobutanoate <=> O-Phospho-4-hydroxy-L-threonine. O-Phospho-4-hydroxy-L-threonine + 2-Oxoglutarate <=> 2-Oxo-3-hydroxy-4-phosphobutanoate + L-Glutamate (R05085, EC 2.6.1.52). Catalysed by phosphoserine aminotransferase: 105325247.
* Pyridoxine phosphate <=> Pyridoxal phosphate. Pyridoxine phosphate + Oxygen <=> Hydrogen peroxide + Pyridoxal phosphate (R00278, EC 1.4.3.5). Catalysed by pyridoxamine 5'-phosphate oxidase: 105339423.
* Phosphoenolpyruvate <=> 3-Phosphonopyruvate (R00661, EC 5.4.2.9). Catalysed by phosphoenolpyruvate phosphomutase: 105327128, 117692442.
* Thiamin monophosphate <=> Thiamine. Thiamin monophosphate + H2O <=> Thiamine + Orthophosphate (R02135, EC 3.1.3.1, 3.1.3.2). Catalysed by alkaline phosphatase: 105318059, 105318062, 105318064, 105330143, 105330146, 105330261, 105333269, 105341299; low molecular weight phosphotyrosine protein phosphatase: 105337136, 117680723.
* Thiamine <=> Thiamin diphosphate. ATP + Thiamine <=> AMP + Thiamin diphosphate (R00619, EC 2.7.6.2). Catalysed by thiamine pyrophosphokinase: 105325377.
* L-Tryptophan <=> Tryptamine. L-Tryptophan <=> Tryptamine + CO2 (R00685, EC 4.1.1.105, 4.1.1.28). Catalysed by aromatic-L-amino-acid/L-tryptophan decarboxylase: 105320937, 105339411.
* 2-trans,6-trans-Farnesal <=> Farnesoic acid. 2-trans,6-trans-Farnesal + NAD+ + H2O <=> Farnesoic acid + NADH + H+ (R08146, EC 1.2.1.3). Catalysed by aldehyde dehydrogenase (NAD+): 105334225, 105344389.
* Pregnenolone <=> Progesterone. Pregnenolone + NAD+ <=> Progesterone + NADH + H+ (R02216, EC 1.1.1.145, 5.3.3.1). Catalysed by 3beta-hydroxy-Delta5-steroid dehydrogenase / steroid Delta-isomerase: 105321517, 105332656.
* L-Threonine <=> 2-Oxobutanoate. L-Threonine <=> 2-Oxobutanoate + Ammonia (R00996, EC 4.3.1.19). Catalysed by threonine dehydratase: 105331397; L-serine/L-threonine ammonia-lyase: 105345373, 105345374.
* L-Cystathionine <=> L-Cysteine. L-Cystathionine + H2O <=> L-Cysteine + Ammonia + 2-Oxobutanoate (R01001, EC 4.4.1.1). Catalysed by cystathionine gamma-lyase: 105327873.
* L-Tyrosine <=> Tyramine. L-Tyrosine <=> Tyramine + CO2 (R00736, EC 4.1.1.28). Catalysed by aromatic-L-amino-acid/L-tryptophan decarboxylase: 105320937, 105339411.
* (2R)-3-Sulfolactate <=> 3-Sulfopyruvate. (2R)-3-Sulfolactate + NAD+ <=> 3-Sulfopyruvate + NADH + H+ (R07136, EC 1.1.1.37). Catalysed by malate dehydrogenase: 105343888; malate dehydrogenase: 105333137.
* N-Acetylornithine <=> L-Ornithine. N-Acetylornithine + H2O <=> Acetate + L-Ornithine (R00669, EC 3.5.1.14). Catalysed by aminoacylase: 105336810, 117682059, 136274918.
* L-Aspartate <=> beta-Alanine. L-Aspartate <=> beta-Alanine + CO2 (R00489, EC 4.1.1.11, 4.1.1.15). Catalysed by glutamate decarboxylase: 105321902; sulfinoalanine decarboxylase / aspartate 1-decarboxylase: 105321584, 105325222, 105338879.
* (GalNAc)2 (GlcA)1 (LIdoA)1 (S)3 <=> (GalNAc)2 (GlcA)1 (LIdoA)1 (S)2. G13041 + H2O <=> G13042 + Sulfate (R07821, EC 3.1.6.13). Catalysed by iduronate 2-sulfatase: 105329839.
* Acetoacetate <=> (R)-3-Hydroxybutanoate. (R)-3-Hydroxybutanoate + NAD+ <=> Acetoacetate + NADH + H+ (R01361, EC 1.1.1.30). Catalysed by 3-hydroxybutyrate dehydrogenase: 105319926, 105324300, 105325942, 105325944, 105327241, 105328333, 105328762, 105329833, 105332584, 105333533, 105334447, 105343438, 105343445, 105345591, 117685408, 117687826, 117687827, 117687828, 117687832, 117687833, 117687837, 117687838, 117687845, 117688204, 117690132, 136269600, 136276433, 136276441.
* Spermine <=> 3-Aminopropanal. Spermine + Oxygen + H2O <=> Spermidine + 3-Aminopropanal + Hydrogen peroxide (R09076, EC 1.5.3.16, 1.5.3.17). Catalysed by spermine oxidase: 105319590, 105321727, 105339316; polyamine oxidase: 105337353, 117680768.
* 3-Aminopropanal <=> beta-Alanine. 3-Aminopropanal + NAD+ + H2O <=> beta-Alanine + NADH + H+ (R00904, EC 1.2.1.3, 1.2.1.5). Catalysed by aldehyde dehydrogenase (NAD+): 105334225, 105344389; aldehyde dehydrogenase (NAD(P)+): 105330234; aldehyde dehydrogenase family 9 member A1: 105326193; aldehyde dehydrogenase family 7 member A1: 105327683.
* S-(Hercyn-2-yl)-L-cysteine S-oxide <=> Ergothioneine. S-(Hercyn-2-yl)-L-cysteine S-oxide + Reduced acceptor <=> Ergothioneine + Pyruvate + Ammonia + Acceptor (R11023, EC 4.4.1.36). Catalysed by hercynylcysteine S-oxide lyase: 105322307, 105323235, 105323290, 117682288, 117691666, 117691669.
* N-Acetyl-alpha-D-galactosamine 1-phosphate <=> UDP-N-acetyl-D-galactosamine. UTP + N-Acetyl-alpha-D-galactosamine 1-phosphate <=> Diphosphate + UDP-N-acetyl-D-galactosamine (R10183, EC 2.7.7.83). Catalysed by UDP-N-acetylglucosamine/UDP-N-acetylgalactosamine diphosphorylase: 105331206.
* Glycerone <=> Glycerone phosphate. ATP + Glycerone <=> ADP + Glycerone phosphate (R01011, EC 2.7.1.29). Catalysed by triose/dihydroxyacetone kinase / FAD-AMP lyase (cyclizing): 105340697, 105340698.
* (S)-Malate <=> Pyruvate + CO2. (S)-Malate + NADP+ <=> Pyruvate + CO2 + NADPH + H+ (R00216, EC 1.1.1.40). Catalysed by malate dehydrogenase (oxaloacetate-decarboxylating)(NADP+): 105337061, 105339847.
* Sulfate <=> Adenylyl sulfate. ATP + Sulfate <=> Diphosphate + Adenylyl sulfate (R00529, EC 2.7.7.4). Catalysed by 3'-phosphoadenosine 5'-phosphosulfate synthase: 105336483.
* Adenylyl sulfate <=> 3'-Phosphoadenylyl sulfate. ATP + Adenylyl sulfate <=> ADP + 3'-Phosphoadenylyl sulfate (R00509, EC 2.7.1.25). Catalysed by 3'-phosphoadenosine 5'-phosphosulfate synthase: 105336483.
* Sulfite <=> Hydrogen sulfide. Hydrogen sulfide + 3 NADP+ + 3 H2O <=> Sulfite + 3 NADPH + 3 H+ (R00858, EC 1.8.1.2). Catalysed by sulfite reductase (NADPH) flavoprotein alpha-component: 105321508.
* 2,5-Dioxopentanoate <=> 2-Oxoglutarate. 2,5-Dioxopentanoate + NADP+ + H2O <=> 2-Oxoglutarate + NADPH + H+ (R00264, EC 1.2.1.3). Catalysed by aldehyde dehydrogenase (NAD+): 105334225, 105344389.
* Phenylpyruvate <=> L-Phenylalanine. L-Phenylalanine + 2-Oxoglutarate <=> Phenylpyruvate + L-Glutamate (R00694, EC 2.6.1.1, 2.6.1.5). Catalysed by tyrosine aminotransferase: 105345822; aspartate aminotransferase, cytoplasmic: 105330192; aspartate aminotransferase, mitochondrial: 105318268.
* Calcidiol <=> Calcitriol. Calcidiol + 2 Reduced adrenal ferredoxin + 2 H+ + Oxygen <=> Calcitriol + Oxidized adrenal ferredoxin + H2O (R03610, EC 1.14.15.18). Catalysed by calcidiol 1-monooxygenase (25-hydroxyvitamin D3 1alpha-hydroxylase): 105346613.
* L-Glutamate 5-semialdehyde <=> L-Glutamate. L-Glutamate 5-semialdehyde + NADP+ + H2O <=> L-Glutamate + NADPH + H+ (R13148, EC 1.2.1.88). Catalysed by 1-pyrroline-5-carboxylate dehydrogenase: 105347830.
* Betaine <=> N,N-Dimethylglycine. Betaine + L-Homocysteine <=> N,N-Dimethylglycine + L-Methionine (R02821, EC 2.1.1.5). Catalysed by betaine-homocysteine S-methyltransferase: 105318322, 105339575, 105339804.
* UDP-glucuronate <=> UDP-D-xylose. UDP-glucuronate <=> UDP-D-xylose + CO2 (R01384, EC 4.1.1.35). Catalysed by UDP-glucuronate decarboxylase: 105347644, 117690042.
* myo-Inositol <=> D-Glucuronate. myo-Inositol + Oxygen <=> D-Glucuronate + H2O (R01184, EC 1.13.99.1). Catalysed by inositol oxygenase: 105332136.
* N-Acetyl-D-glucosamine <=> N-Acetyl-D-glucosamine 6-phosphate. ATP + N-Acetyl-D-glucosamine <=> ADP + N-Acetyl-D-glucosamine 6-phosphate (R01201, EC 2.7.1.59). Catalysed by N-acetylglucosamine kinase: 105340776.
* O-Acetyl-L-serine + Hydrogen sulfide <=> L-Cysteine. O-Acetyl-L-serine + Hydrogen sulfide <=> L-Cysteine + Acetate (R00897, EC 2.5.1.47). Catalysed by cysteine synthase: 105340687.
* N-Acylsphingosine <=> Glucosylceramide. UDP-glucose + N-Acylsphingosine <=> UDP + Glucosylceramide (R01497, EC 2.4.1.80). Catalysed by ceramide glucosyltransferase: 105332650, 105335430.
* Globotriaosylceramide <=> Globoside. UDP-N-acetyl-D-galactosamine + Globotriaosylceramide <=> UDP + Globoside (R05962, EC 2.4.1.79). Catalysed by galactosylgalactosylglucosylceramide beta-D-acetylgalactosaminyltransferase: 105335519, 105335520.
* Lc3Cer <=> Lc4Cer. UDP-D-galactose + Lc3Cer <=> UDP + Lc4Cer (R06006, EC 2.4.1.86). Catalysed by beta-1,3-galactosyltransferase 5: 105320164, 105334029, 105335339, 105346100; beta-1,3-galactosyltransferase 1: 105317646, 105319705, 105319742, 105322879, 105326243, 105326726, 105326727, 105327316, 105328821, 105334332, 105336940, 105339467, 105345084, 105348220, 105348749, 109619714, 117683256, 117691395; beta-1,3-galactosyltransferase 2: 105320650, 105333015.
* Lc3Cer <=> Paragloboside. UDP-D-galactose + Lc3Cer <=> UDP + Paragloboside (R05977, EC 2.4.1.-). Catalysed by beta-1,4-galactosyltransferase 1: 105325103, 105333755, 105341848, 105341851, 117684696; beta-1,4-galactosyltransferase 3: 105319220, 105323048.
* Hexadecanoic acid <=> Palmitoyl-CoA. ATP + Hexadecanoic acid + CoA <=> AMP + Palmitoyl-CoA + Diphosphate (R01280, EC 6.2.1.3). Catalysed by long-chain-fatty-acid---CoA ligase: 105332999, 105342925, 105343427, 105343431, 105348806; long-chain-fatty-acid---CoA ligase: 105336774.
* Ubiquinone + NADH + H+ => Ubiquinol + NAD+. Ubiquinone + NADH + H+ + 4 H+ <=> Ubiquinol + NAD+ + 4 H+ (R11945, EC 7.1.1.2). Catalysed by NADH-ubiquinone oxidoreductase chain 1: ND1 (808836); NADH-ubiquinone oxidoreductase chain 2: ND2 (808826); NADH-ubiquinone oxidoreductase chain 3: ND3 (808834); NADH-ubiquinone oxidoreductase chain 4: ND4 (808833); NADH-ubiquinone oxidoreductase chain 5: ND5 (808832); NADH dehydrogenase (ubiquinone) Fe-S protein 1: 105342980; NADH dehydrogenase (ubiquinone) Fe-S protein 2: 105319696; NADH dehydrogenase (ubiquinone) Fe-S protein 3: 105319312; NADH dehydrogenase (ubiquinone) Fe-S protein 7: 105332217; NADH dehydrogenase (ubiquinone) Fe-S protein 8: 105344113; NADH dehydrogenase (ubiquinone) flavoprotein 1: 105326432; NADH dehydrogenase (ubiquinone) flavoprotein 2: 105318424.
* Ubiquinone + Succinate <=> Ubiquinol + Fumarate (R13223, EC 1.3.5.1). Catalysed by succinate dehydrogenase (ubiquinone) flavoprotein subunit: 105337089; succinate dehydrogenase (ubiquinone) iron-sulfur subunit: 105341248.
* D-Ribose 5-phosphate <=> 5-Phospho-alpha-D-ribose 1-diphosphate. ATP + D-Ribose 5-phosphate <=> AMP + 5-Phospho-alpha-D-ribose 1-diphosphate (R01049, EC 2.7.6.1). Catalysed by ribose-phosphate pyrophosphokinase: 105329847.
* (Glc)3 (GlcNAc)2 (Man)9 (PP-Dol)1 + Protein asparagine <=> Dolichyl diphosphate + (Glc)3 (GlcNAc)2 (Man)9 (Asn)1. Protein asparagine + G00008 <=> Dolichyl diphosphate + G00009 (R05976, EC 2.4.99.18). Catalysed by dolichyl-diphosphooligosaccharide---protein glycosyltransferase: 105318855, 105333050; dolichyl-diphosphooligosaccharide---protein glycosyltransferase subunit 1 (ribophorin I): 105342515; dolichyl-diphosphooligosaccharide---protein glycosyltransferase subunit 2 (ribophorin II): 105337540; dolichyl-diphosphooligosaccharide---protein glycosyltransferase subunit DDOST/WBP1: 105346120.
* ADP + Orthophosphate <=> ATP + H2O. ATP + H2O <=> ADP + Orthophosphate (R00086, EC 3.6.1.15, 3.6.1.5). Catalysed by apyrase: 105337763; nucleoside-triphosphatase: 105321370.
* D-Ribose 5-phosphate + D-Glyceraldehyde 3-phosphate + L-Glutamine <=> Pyridoxal phosphate. D-Ribose 5-phosphate + D-Glyceraldehyde 3-phosphate + L-Glutamine <=> Pyridoxal phosphate + L-Glutamate + 3 H2O + Orthophosphate (R10089, EC 4.3.3.6). Catalysed by pyridoxal 5'-phosphate synthase pdxS subunit: 105318005; pyridoxal 5'-phosphate synthase pdxT subunit: 105317985.
* Malonyl-[acyl-carrier protein] + Hexadecanoyl-[acp] <=> 3-Oxostearoyl-[acp]. Hexadecanoyl-[acp] + Malonyl-[acyl-carrier protein] <=> 3-Oxostearoyl-[acp] + Acyl-carrier protein + CO2 (R07762, EC 2.3.1.179, 2.3.1.199). Catalysed by 3-oxoacyl-[acyl-carrier-protein] synthase II: 105333760; elongation of very long chain fatty acids protein 6: 105333877.
* Octanoyl-[acp] <=> Octanoic acid. Octanoyl-[acp] + H2O <=> Acyl-carrier protein + Octanoic acid (R08157, EC 3.1.2.21). Catalysed by medium-chain acyl-[acyl-carrier-protein] hydrolase: 105339010.
* Decanoyl-[acp] <=> Decanoic acid. Decanoyl-[acp] + H2O <=> Acyl-carrier protein + Decanoic acid (R08158, EC 3.1.2.21). Catalysed by medium-chain acyl-[acyl-carrier-protein] hydrolase: 105339010.
* Tetradecanoyl-[acp] <=> Tetradecanoic acid. Tetradecanoyl-[acp] + H2O <=> Acyl-carrier protein + Tetradecanoic acid (R08159, EC 3.1.2.14). Catalysed by fatty acid synthase, animal type: 105318687, 105334039, 105338805.
* Hexadecanoyl-[acp] <=> Hexadecanoic acid. Hexadecanoyl-[acp] + H2O <=> Acyl-carrier protein + Hexadecanoic acid (R01706, EC 2.3.1.85). Catalysed by fatty acid synthase, animal type: 105318687, 105334039, 105338805.
* Hexadecanoic acid <=> Palmitoyl-CoA. Palmitoyl-CoA + H2O <=> CoA + Hexadecanoic acid (R01274, EC 3.1.2.2, 3.1.2.22). Catalysed by acyl-coenzyme A thioesterase 1/2/4: 105328104, 105338856, 105343873, 105348879, 117689485; palmitoyl-protein thioesterase: 105325272, 105340049, 105340064, 117681820, 117684455.
* Palmitoyl-CoA + Retinol <=> CoA + Retinyl palmitate (R02367, EC 2.3.1.76). Catalysed by diacylglycerol O-acyltransferase 1: 105331361.
* Retinol <=> Retinal. Retinol + NAD+ <=> Retinal + NADH + H+ (R02124, EC 1.1.1.1, 1.1.1.105). Catalysed by S-(hydroxymethyl)glutathione dehydrogenase / alcohol dehydrogenase: 105336470; 17beta-estradiol 17-dehydrogenase / all-trans-retinol dehydrogenase (NAD+) / 3alpha(17beta)-hydroxysteroid dehydrogenase (NAD+): 105342862; all-trans-retinol dehydrogenase (NAD+): 105330579, 105343217.
* Retinal <=> beta-Carotene. beta-Carotene + Oxygen <=> 2 Retinal (R00032, EC 1.13.11.63). Catalysed by beta-carotene 15,15'-dioxygenase: 105321989, 109619332, 117690758.
* Retinal <=> Retinoate. Retinal + NAD+ + H2O <=> Retinoate + NADH + H+ (R02123, EC 1.2.1.36). Catalysed by retinal dehydrogenase: 105332228, 105334905, 105334906.
* Retinoate <=> all-trans-4-Hydroxyretinoic acid. Retinoate + [Reduced NADPH---hemoprotein reductase] + Oxygen <=> all-trans-4-Hydroxyretinoic acid + [Oxidized NADPH---hemoprotein reductase] + H2O (R08392, EC 1.14.14.1). Catalysed by cytochrome P450 family 1 subfamily A1: 105329067; cytochrome P450 family 2 subfamily C: 105333836; cytochrome P450 family 3 subfamily A: 105320785, 105320786, 105322665, 105325143, 105331505, 105335480, 105335491, 105343044, 105344634, 105345458, 105347766, 105348863, 117685407, 117687816; cytochrome P450 family 2 subfamily C8: 105344043.
* Links Retinol and Retinyl ester. Acyl-CoA + Retinol <=> CoA + Retinyl ester (R02366, EC 2.3.1.76). Catalysed by diacylglycerol O-acyltransferase 1: 105331361.
* 11-cis-Retinol <=> 11-cis-Retinyl palmitate. Palmitoyl-CoA + 11-cis-Retinol <=> CoA + 11-cis-Retinyl palmitate (R08381, EC 2.3.1.76). Catalysed by diacylglycerol O-acyltransferase 1: 105331361.
* 11-cis-Retinol <=> 11-cis-Retinyl palmitate. Palmitoylphosphatidylcholine + 11-cis-Retinol <=> 11-cis-Retinyl palmitate + 2-Acyl-sn-glycero-3-phosphocholine (R08389, EC 2.3.1.135). Catalysed by phosphatidylcholine-retinol O-acyltransferase: 105325359, 105325365, 117681093.
* Retinol <=> Retinal. Retinol + NADP+ <=> Retinal + NADPH + H+ (R08379, EC 1.1.1.300). Catalysed by short-chain dehydrogenase/reductase 3: 105320167; dehydrogenase/reductase SDR family member 4: 105336995; retinol dehydrogenase 12: 105319929, 105320689, 105323007, 105325454, 105332778, 105342208, 105345933, 105345934, 105346542, 117680377, 117680392; retinol dehydrogenase 13: 105341249, 117680493.
* Links Retinol and Retinyl ester. Phosphatidylcholine + Retinol <=> 2-Acyl-sn-glycero-3-phosphocholine + Retinyl ester (R08387, EC 2.3.1.135). Catalysed by phosphatidylcholine-retinol O-acyltransferase: 105325359, 105325365, 117681093.
* CoA <=> Acyl-carrier protein. CoA + Apo-[acyl-carrier protein] <=> Adenosine 3',5'-bisphosphate + Acyl-carrier protein (R01625, EC 2.7.8.-). Catalysed by 4'-phosphopantetheinyl transferase: 117681502.
* Acetyl-CoA <=> Malonyl-CoA. Malonyl-CoA <=> Acetyl-CoA + CO2 (R00233, EC 4.1.1.9). Catalysed by malonyl-CoA decarboxylase: 105348931.
* Malonyl-CoA <=> Very-long-chain 3-oxoacyl-CoA. Very-long-chain acyl-CoA + Malonyl-CoA <=> Very-long-chain 3-oxoacyl-CoA + CO2 + CoA (R10825, EC 2.3.1.199). Catalysed by elongation of very long chain fatty acids protein 6: 105333877; elongation of very long chain fatty acids protein 2: 105348487; elongation of very long chain fatty acids protein 5: 105348990; elongation of very long chain fatty acids protein 4: 105317417, 105320683, 105324573, 105342352, 105344648, 105344649, 117684788; elongation of very long chain fatty acids protein 7: 105341237.
* Acetoacetyl-CoA <=> Acetoacetate. Succinyl-CoA + Acetoacetate <=> Succinate + Acetoacetyl-CoA (R00410, EC 2.8.3.5). Catalysed by 3-oxoacid CoA-transferase: 105334265.
* Acetoacetyl-CoA <=> Acetoacetate. ATP + Acetoacetate + CoA <=> AMP + Diphosphate + Acetoacetyl-CoA (R01357, EC 6.2.1.16). Catalysed by acetoacetyl-CoA synthetase: 105328951.
* Cholesterol <=> Cholesterol sulfate. Cholesterol + Sulfate <=> Cholesterol sulfate + H2O (R08941, EC 3.1.6.2). Catalysed by steryl-sulfatase: 105341386.
* Cholesterol <=> Cholesterol sulfate. Cholesterol + 3'-Phosphoadenylyl sulfate <=> Cholesterol sulfate + Adenosine 3',5'-bisphosphate (R08977, EC 2.8.2.2). Catalysed by alcohol sulfotransferase: 105336931, 117682159.
* Cholesterol <=> 7-Dehydrocholesterol. Cholesterol + Oxygen + NADH + H+ <=> 7-Dehydrocholesterol + NAD+ + 2 H2O (R11007, EC 1.14.19.21). Catalysed by cholesterol 7-desaturase: 105340983, 105340985.
* Cholesterol <=> 7-Dehydrocholesterol. Cholesterol + Oxygen + NADPH + H+ <=> 7-Dehydrocholesterol + NADP+ + 2 H2O (R11008, EC 1.14.19.21). Catalysed by cholesterol 7-desaturase: 105340983, 105340985.
* Episterol <=> 5,7,24(28)-Ergostatrienol. Episterol + 2 Ferrocytochrome b5 + Oxygen + 2 H+ <=> 5,7,24(28)-Ergostatrienol + 2 Ferricytochrome b5 + 2 H2O (R07505). Catalysed by Delta7-sterol 5-desaturase: 105323181, 105323182, 105348227.
* 24-Methylenecholesterol <=> 24-epi-Campesterol. 24-Methylenecholesterol + NADPH + H+ <=> 24-epi-Campesterol + NADP+ (R11096, EC 1.3.1.-). Catalysed by Delta24-sterol reductase: 105347433.
* beta-Alanine <=> beta-Alanyl-L-lysine. ATP + L-Lysine + beta-Alanine <=> ADP + Orthophosphate + beta-Alanyl-L-lysine (R00910, EC 6.3.2.11). Catalysed by carnosine synthase: 105317679, 105324334, 105346080.
* beta-Alanine <=> Carnosine. ATP + L-Histidine + beta-Alanine <=> ADP + Orthophosphate + Carnosine (R01164, EC 6.3.2.11). Catalysed by carnosine synthase: 105317679, 105324334, 105346080.
* Carnosine <=> beta-Alanyl-N(pi)-methyl-L-histidine. S-Adenosyl-L-methionine + Carnosine <=> S-Adenosyl-L-homocysteine + beta-Alanyl-N(pi)-methyl-L-histidine (R02144, EC 2.1.1.22). Catalysed by carnosine N-methyltransferase: 105323299, 117687888.
* beta-Alanine <=> Carnosine. Carnosine + H2O <=> beta-Alanine + L-Histidine (R01166, EC 3.4.13.18). Catalysed by cytosolic nonspecific dipeptidase: 105342026, 105342027.
* beta-Alanine + N(pi)-Methyl-L-histidine <=> beta-Alanyl-N(pi)-methyl-L-histidine. ATP + N(pi)-Methyl-L-histidine + beta-Alanine <=> ADP + Orthophosphate + beta-Alanyl-N(pi)-methyl-L-histidine (R03286, EC 6.3.2.11). Catalysed by carnosine synthase: 105317679, 105324334, 105346080.
* 3-Oxopropanoate <=> beta-Alanine. beta-Alanine + 2-Oxoglutarate <=> 3-Oxopropanoate + L-Glutamate (R00908, EC 2.6.1.19). Catalysed by 4-aminobutyrate aminotransferase / (S)-3-amino-2-methylpropionate transaminase: 105331957, 105335508.
* Propanoyl-CoA <=> (S)-Methylmalonyl-CoA. (S)-Methylmalonyl-CoA <=> Propanoyl-CoA + CO2 (R00923, EC 4.1.1.-). Catalysed by ethylmalonyl-CoA/methylmalonyl-CoA decarboxylase: 105325046.
* Methylmalonate <=> (R)-Methylmalonyl-CoA. Methylmalonate + CoA + ATP <=> (R)-Methylmalonyl-CoA + AMP + Diphosphate (R03383, EC 6.2.1.-). Catalysed by malonyl-CoA/methylmalonyl-CoA synthetase: 105342284.
* Propanoyl-CoA <=> 2-Methylacetoacetyl-CoA. Propanoyl-CoA + Acetyl-CoA <=> CoA + 2-Methylacetoacetyl-CoA (R00927, EC 2.3.1.16). Catalysed by acetyl-CoA acyltransferase 2: 105320064; acetyl-CoA acyltransferase: 105342065; acetyl-CoA acyltransferase 1: 105319875.
* Propanoyl-CoA <=> Enzyme N6-(S-propyldihydrolipoyl)lysine. Propanoyl-CoA + Enzyme N6-(dihydrolipoyl)lysine <=> CoA + Enzyme N6-(S-propyldihydrolipoyl)lysine (R10998, EC 2.3.1.168). Catalysed by 2-oxoisovalerate dehydrogenase E2 component (dihydrolipoyl transacylase): 105318507.
* 2,5-Dichloro-4-oxohex-2-enedioate <=> 2,5-Dichloro-carboxymethylenebut-2-en-4-olide. 2,5-Dichloro-carboxymethylenebut-2-en-4-olide + H2O <=> 2,5-Dichloro-4-oxohex-2-enedioate (R06835, EC 3.1.1.45). Catalysed by carboxymethylenebutenolidase: 105335700.
* L-Glutamate <=> L-Glutamine. L-Glutamine + H2O <=> L-Glutamate + Ammonia (R00256, EC 3.5.1.2, 6.3.5.5). Catalysed by glutaminase: 105333635; carbamoyl-phosphate synthase / aspartate carbamoyltransferase / dihydroorotase: 105319299.
* 2-Oxoglutaramate <=> 2-Oxoglutarate. 2-Oxoglutaramate + H2O <=> 2-Oxoglutarate + Ammonia (R00269, EC 3.5.1.3). Catalysed by omega-amidase: 105327306, 105346543.
* 2-Oxoglutarate <=> L-Glutamate. 2 L-Glutamate + NAD+ <=> L-Glutamine + 2-Oxoglutarate + NADH + H+ (R00093, EC 1.4.1.14). Catalysed by glutamate synthase (NADH): 105337796.
* L-Glutamate <=> (S)-1-Pyrroline-5-carboxylate. (S)-1-Pyrroline-5-carboxylate + NAD+ + 2 H2O <=> L-Glutamate + NADH + H+ (R00707, EC 1.2.1.88). Catalysed by 1-pyrroline-5-carboxylate dehydrogenase: 105347830.
* 2-Oxoglutarate <=> L-Glutamate. L-Glutamate + NAD+ + H2O <=> 2-Oxoglutarate + Ammonia + NADH + H+ (R00243, EC 1.4.1.3). Catalysed by glutamate dehydrogenase (NAD(P)+): 105348957.
* Glycine + 2-Oxoglutarate <=> Glyoxylate + L-Glutamate. Glycine + H2O + Oxygen <=> Glyoxylate + Ammonia + Hydrogen peroxide (R00366, EC 1.4.3.3). Catalysed by D-amino-acid oxidase: 105322199, 105346483.
* Glyoxylate <=> Glycolate. Glycolate + NADP+ <=> Glyoxylate + NADPH + H+ (R00465, EC 1.1.1.79). Catalysed by glyoxylate/hydroxypyruvate reductase: 105336882, 105338913, 105340243, 105341870, 105343645.
* Glyoxylate <=> (4R)-4-Hydroxy-2-oxoglutarate. (4R)-4-Hydroxy-2-oxoglutarate <=> Pyruvate + Glyoxylate (R00471, EC 4.1.3.16). Catalysed by 4-hydroxy-2-oxoglutarate aldolase: 105328725.
* (4R)-4-Hydroxy-2-oxoglutarate <=> L-erythro-4-Hydroxyglutamate. L-erythro-4-Hydroxyglutamate + 2-Oxoglutarate <=> (4R)-4-Hydroxy-2-oxoglutarate + L-Glutamate (R05052, EC 2.6.1.1). Catalysed by aspartate aminotransferase, cytoplasmic: 105330192; aspartate aminotransferase, mitochondrial: 105318268.
* L-erythro-4-Hydroxyglutamate <=> L-1-Pyrroline-3-hydroxy-5-carboxylate. L-1-Pyrroline-3-hydroxy-5-carboxylate + NAD+ + 2 H2O <=> L-erythro-4-Hydroxyglutamate + NADH + H+ (R04444, EC 1.2.1.88). Catalysed by 1-pyrroline-5-carboxylate dehydrogenase: 105347830.
* L-erythro-4-Hydroxyglutamate <=> L-1-Pyrroline-3-hydroxy-5-carboxylate. L-1-Pyrroline-3-hydroxy-5-carboxylate + NADP+ + 2 H2O <=> L-erythro-4-Hydroxyglutamate + NADPH + H+ (R04445, EC 1.2.1.88). Catalysed by 1-pyrroline-5-carboxylate dehydrogenase: 105347830.
* L-erythro-4-Hydroxyglutamate <=> L-4-Hydroxyglutamate semialdehyde. L-erythro-4-Hydroxyglutamate + NADH + H+ <=> L-4-Hydroxyglutamate semialdehyde + NAD+ + H2O (R05051, EC 1.2.1.88). Catalysed by 1-pyrroline-5-carboxylate dehydrogenase: 105347830.
* L-Serine + Glyoxylate <=> Glycine + Hydroxypyruvate. L-Serine + Pyruvate <=> Hydroxypyruvate + L-Alanine (R00585, EC 2.6.1.51). Catalysed by alanine-glyoxylate transaminase / serine-glyoxylate transaminase / serine-pyruvate transaminase: 105331916.
* Pyridoxine <=> Pyridoxine phosphate. ATP + Pyridoxine <=> ADP + Pyridoxine phosphate (R01909, EC 2.7.1.35). Catalysed by pyridoxine kinase: 105338409, 117691252, 117691253.
* Pyridoxine <=> Pyridoxine phosphate. Pyridoxine + Orthophosphate <=> Pyridoxine phosphate + H2O (R01911, EC 3.1.3.74). Catalysed by pyridoxal phosphate phosphatase PHOSPHO2: 105338198, 117683734, 117683737, 117684006, 117684009.
* Hydroxypyruvate <=> 2-Hydroxy-3-oxopropanoate (R01394, EC 5.3.1.22). Catalysed by hydroxypyruvate isomerase: 105347426.
* Glycine <=> L-2-Amino-3-oxobutanoic acid. Acetyl-CoA + Glycine <=> CoA + L-2-Amino-3-oxobutanoic acid (R00371, EC 2.3.1.29). Catalysed by glycine C-acetyltransferase: 105333195.
* Glycine <=> L-Threonine. L-Threonine <=> Glycine + Acetaldehyde (R00751, EC 4.1.2.48). Catalysed by threonine aldolase: 105329466.
* L-Threonine <=> L-2-Amino-3-oxobutanoic acid. L-Threonine + NAD+ <=> L-2-Amino-3-oxobutanoic acid + NADH + H+ (R01465, EC 1.1.1.103). Catalysed by threonine 3-dehydrogenase: 105329265.
* D-Aspartate <=> Oxaloacetate. D-Aspartate + H2O + Oxygen <=> Oxaloacetate + Ammonia + Hydrogen peroxide (R00359, EC 1.4.3.1). Catalysed by D-aspartate oxidase: 105317035, 105324179, 105324457, 105339443.
* Acetate <=> Acetyl adenylate. ATP + Acetate <=> Diphosphate + Acetyl adenylate (R00316, EC 6.2.1.1). Catalysed by acetyl-CoA synthetase: 105318496, 105319828.
* Acetyl adenylate <=> Acetyl-CoA. Acetyl adenylate + CoA <=> AMP + Acetyl-CoA (R00236, EC 6.2.1.1). Catalysed by acetyl-CoA synthetase: 105318496, 105319828.
* Acetaldehyde <=> Acetate. Acetaldehyde + NAD+ + H2O <=> Acetate + NADH + H+ (R00710, EC 1.2.1.3). Catalysed by aldehyde dehydrogenase (NAD+): 105334225, 105344389; aldehyde dehydrogenase family 9 member A1: 105326193; aldehyde dehydrogenase family 7 member A1: 105327683.
* Acetaldehyde <=> Acetate. Acetaldehyde + NADP+ + H2O <=> Acetate + NADPH + H+ (R00711, EC 1.2.1.5). Catalysed by aldehyde dehydrogenase (NAD(P)+): 105330234.
* Pyruvate <=> (R)-Lactate. (R)-Lactate + 2 Ferricytochrome c <=> Pyruvate + 2 Ferrocytochrome c + 2 H+ (R00197, EC 1.1.2.4). Catalysed by D-lactate dehydrogenase (cytochrome): 105332855.
* Acetyl phosphate <=> Acetate. Acetyl phosphate + H2O <=> Acetate + Orthophosphate (R00317, EC 3.6.1.7). Catalysed by acylphosphatase: 105318558, 105318570, 105328485.
* Pyruvate <=> Acetyl-CoA. Pyruvate + CoA + NAD+ <=> Acetyl-CoA + CO2 + NADH + H+ (R00209, EC 1.2.1.104). Catalysed by pyruvate dehydrogenase E1 component subunit alpha: 105331349, 136271753; pyruvate dehydrogenase E1 component subunit beta: 105338756; dihydrolipoyl dehydrogenase: 105339502; pyruvate dehydrogenase E2 component (dihydrolipoyllysine-residue acetyltransferase): 105317497.
* Pyruvate <=> L-Cysteine. L-Cysteine + H2O <=> Hydrogen sulfide + Pyruvate + Ammonia (R00782, EC 4.4.1.1, 4.4.1.13). Catalysed by kynurenine---oxoglutarate transaminase / cysteine-S-conjugate beta-lyase / glutamine---phenylpyruvate transaminase: 105325285, 105325286, 105327675; cystathionine gamma-lyase: 105327873.
* L-Cystine <=> Thiocysteine. L-Cystine + H2O <=> Pyruvate + Ammonia + Thiocysteine (R02408, EC 4.4.1.1, 4.4.1.13). Catalysed by kynurenine---oxoglutarate transaminase / cysteine-S-conjugate beta-lyase / glutamine---phenylpyruvate transaminase: 105325285, 105325286, 105327675; cystathionine gamma-lyase: 105327873.
* L-Cysteate <=> 3-Sulfopyruvate. L-Cysteate + 2-Oxoglutarate <=> 3-Sulfopyruvate + L-Glutamate (R02433, EC 2.6.1.1). Catalysed by aspartate aminotransferase, cytoplasmic: 105330192; aspartate aminotransferase, mitochondrial: 105318268.
* Pyruvate <=> Mercaptopyruvate. Mercaptopyruvate + Thioredoxin <=> Hydrogen sulfide + Pyruvate + Thioredoxin disulfide (R03105, EC 2.8.1.2). Catalysed by thiosulfate/3-mercaptopyruvate sulfurtransferase: 105332025, 105335755, 105341408.
* D-Cysteine <=> Pyruvate. D-Cysteine + H2O <=> Hydrogen sulfide + Ammonia + Pyruvate (R01874, EC 4.4.1.15). Catalysed by D-cysteine desulfhydrase: 105325925.
* 3-Sulfinylpyruvate <=> 3-Sulfino-L-alanine. 3-Sulfino-L-alanine + 2-Oxoglutarate <=> 3-Sulfinylpyruvate + L-Glutamate (R02619, EC 2.6.1.1). Catalysed by aspartate aminotransferase, cytoplasmic: 105330192; aspartate aminotransferase, mitochondrial: 105318268.
* 3-Sulfino-L-alanine <=> L-Cysteine. L-Cysteine + Oxygen <=> 3-Sulfino-L-alanine (R00893, EC 1.13.11.20). Catalysed by cysteine dioxygenase: 105330874, 105339692, 105340251.
* L-Cysteine + [Enzyme]-cysteine <=> [Enzyme]-S-sulfanylcysteine. [Enzyme]-cysteine + L-Cysteine <=> [Enzyme]-S-sulfanylcysteine + L-Alanine (R07460, EC 2.8.1.7). Catalysed by cysteine desulfurase: 105331588.
* 3-Sulfino-L-alanine <=> Hypotaurine. 3-Sulfino-L-alanine <=> Hypotaurine + CO2 (R02466, EC 4.1.1.15, 4.1.1.29). Catalysed by glutamate decarboxylase: 105321902; sulfinoalanine decarboxylase / aspartate 1-decarboxylase: 105321584, 105325222, 105338879.
* Taurine <=> L-Cysteate. L-Cysteate <=> Taurine + CO2 (R01682, EC 4.1.1.15, 4.1.1.29). Catalysed by glutamate decarboxylase: 105321902; sulfinoalanine decarboxylase / aspartate 1-decarboxylase: 105321584, 105325222, 105338879.
* Hypotaurine <=> Taurine. Hypotaurine + NADPH + H+ + Oxygen <=> Taurine + NADP+ + H2O (R12959, EC 1.8.1.-). Catalysed by dimethylaniline monooxygenase (N-oxide forming) / hypotaurine monooxygenase: 105320342, 105321498, 105322516, 105325289, 105330090, 105330091, 105330880, 105336078.
* Mercaptopyruvate <=> L-Cysteine. L-Cysteine + 2-Oxoglutarate <=> Mercaptopyruvate + Glutamate (R00896, EC 2.6.1.1). Catalysed by aspartate aminotransferase, cytoplasmic: 105330192; aspartate aminotransferase, mitochondrial: 105318268.
* Phosphoenolpyruvate <=> Pyruvate. Nucleoside triphosphate + Pyruvate <=> NDP + Phosphoenolpyruvate (R02320, EC 2.7.1.40). Catalysed by pyruvate kinase: 105330868, 105335442.
* Oxaloacetate <=> L-Aspartate. L-Aspartate + H2O + Oxygen <=> Oxaloacetate + Ammonia + Hydrogen peroxide (R00357, EC 1.4.3.2). Catalysed by L-amino-acid oxidase: 105329637, 105336817, 105336823.
* 2-Oxoglutarate <=> Succinyl-CoA. 2-Oxoglutarate + CoA + NAD+ <=> Succinyl-CoA + CO2 + NADH + H+ (R08549, EC 1.2.1.105). Catalysed by 2-oxoglutarate dehydrogenase E1 component: 105334026; dihydrolipoyl dehydrogenase: 105339502; 2-oxoglutarate dehydrogenase E2 component (dihydrolipoamide succinyltransferase): 105345932.
* D-Glutamate <=> D-Glutamine. D-Glutamine + H2O <=> D-Glutamate + Ammonia (R01579, EC 3.5.1.2). Catalysed by glutaminase: 105333635.
* Zymosterol <=> 5alpha-Cholesta-7,24-dien-3beta-ol (R04804, EC 5.3.3.5). Catalysed by cholestenol Delta-isomerase: 105317278.
* Desmosterol <=> Cholesterol. Cholesterol + NADP+ <=> Desmosterol + H+ + NADPH (R01457, EC 1.3.1.72). Catalysed by Delta24-sterol reductase: 105347433.

This pathway is Metabolic pathways - Magallana gigas (Pacific oyster).
KEGG pathway crg01100
